De Novo Triacylglycerol Biosynthesis TG(16:0/16:0/18:3(9Z,12Z,15Z)) (SMP0089141, PW090160)

Organism: Rattus norvegicus
Category: Metabolic

Summary:
A triglyceride (TG, triacylglycerol, TAG, or triacylglyceride) is an ester derived from glycerol and three fatty acids. Triglycerides are the main constituents of body fat in humans and other animals, as well as vegetable fat. They are also present in the blood to enable the bidirectional transference of adipose fat and blood glucose from the liver, and are a major component of human skin oils (Wikipedia). De novo biosynthesis of triglycerides is also known as the phosphatidic acid pathway, and it is mainly associated with the liver and adipose tissue. All membrane-localized enzymes are coloured dark green in the image. First, dihydroxyacetone phosphate (or glycerone phosphate) from glycolysis is used by the cytosolic enzyme glycerol-3-phosphate dehydrogenase [NAD(+)] to synthesize sn-glycerol 3-phosphate. Second, the mitochondrial outer membrane enzyme glycerol-3-phosphate acyltransferase esterifies an acyl-group to the sn-1 position of sn-glycerol 3-phosphate to form 1-acyl-sn-glycerol 3-phosphate (lysophosphatidic acid or LPA). The next three steps are localized to the endoplasmic reticulum membrane. The enzyme 1-acyl-sn-glycerol-3-phosphate acyltransferase converts LPA into phosphatidic acid (1,2-diacyl-sn-glycerol 3-phosphate) by esterifying an acyl-group to the sn-2 position of the glycerol backbone. Next, magnesium-dependent phosphatidate phosphatase catalyzes the conversion of phosphatidic acid into diacylglycerol. Last, the enzyme diacylglycerol O-acyltransferase synthesizes triacylglycerol from diacylglycerol and a fatty acyl-CoA.

Steps:
1. NADH + Dihydroxyacetone phosphate + Hydrogen Ion => NAD + Glycerol 3-phosphate; enzyme: Glycerol-3-phosphate dehydrogenase [NAD(+)], cytoplasmic (Gpd1l)
2. Palmityl-CoA + Glycerol 3-phosphate => Coenzyme A + LPA(16:0/0:0); enzyme: Glycerol-3-phosphate acyltransferase 2, mitochondrial (Gpat2)
3. Transport: LPA(16:0/0:0) [Mitochondrial Outer Membrane] => LPA(16:0/0:0) [Endoplasmic Reticulum Membrane]
4. Palmityl-CoA + LPA(16:0/0:0) => Coenzyme A + PA(16:0/16:0); enzyme: 1-acylglycerol-3-phosphate O-acyltransferase 1
5. Water + PA(16:0/16:0) => DG(16:0/16:0/0:0) + Phosphate; enzyme: Lipin 2
6. alpha-Linolenoyl-CoA + DG(16:0/16:0/0:0) => Coenzyme A + TG(16:0/16:0/18:3(9Z,12Z,15Z))[iso3]; enzyme: Diacylglycerol O-acyltransferase (Dgat1)

Linked pathways:
Glycolysis via Dihydroxyacetone phosphate

Proteins:
Glycerol-3-phosphate dehydrogenase [NAD(+)] (Gpd1l, D3ZAP9); Glycerol-3-phosphate acyltransferase 2, mitochondrial (Gpat2, D3ZI76); 1-acylglycerol-3-phosphate O-acyltransferase 1; Lipin 2; Diacylglycerol O-acyltransferase 1 (Dgat1, Q9ERM3)

Metabolites:
Coenzyme A; DG(16:0/16:0/0:0); Dihydroxyacetone phosphate; Glycerol 3-phosphate; Hydrogen Ion; LPA(16:0/0:0); NAD; NADH; PA(16:0/16:0); Palmityl-CoA; Phosphate; TG(16:0/16:0/18:3(9Z,12Z,15Z))[iso3]; Water; alpha-Linolenoyl-CoA